Pathway: Sulfur cycle - Burkholderia mallei SAVP1
KEGG pathway bmv01320
Organism: Burkholderia mallei SAVP1 (Prokaryotes > Bacteria > Betaproteobacteria > Burkholderia)
The steps and any description are KEGG's general ones. This genome's genes are matched to them by orthology.
Class: Pathway map

[Assimilatory sulfate reduction, sulfate => H2S (module M00176, complete in this genome)]
1) Sulfate => Adenylyl sulfate. ATP + Sulfate <=> Diphosphate + Adenylyl sulfate (R00529, EC 2.7.7.4). Catalysed by sulfate adenylyltransferase subunit 1: cysN (BMASAVP1_A2344); sulfate adenylyltransferase subunit 2: cysD-2 (BMASAVP1_A2125), cysD-1 (BMASAVP1_A2345).
2) Adenylyl sulfate => 3'-Phosphoadenylyl sulfate. ATP + Adenylyl sulfate <=> ADP + 3'-Phosphoadenylyl sulfate (R00509, EC 2.7.1.25). Catalysed by adenylylsulfate kinase: cysC-2 (BMASAVP1_1322), BMASAVP1_A2141, cysC-1 (BMASAVP1_A2375).
3) 3'-Phosphoadenylyl sulfate => Sulfite. Thioredoxin + 3'-Phosphoadenylyl sulfate <=> Thioredoxin disulfide + Sulfite + Adenosine 3',5'-bisphosphate (R02021, EC 1.8.4.8). Catalysed by phosphoadenosine phosphosulfate reductase: BMASAVP1_A2346.
4) Sulfite => Hydrogen sulfide. Hydrogen sulfide + 3 NADP+ + 3 H2O <=> Sulfite + 3 NADPH + 3 H+ (R00858, EC 1.8.1.2). Catalysed by sulfite reductase (NADPH) flavoprotein alpha-component: BMASAVP1_0080, BMASAVP1_0564; sulfite reductase (NADPH) hemoprotein beta-component: BMASAVP1_A1241, cysI (BMASAVP1_A2348).

[Modules complete in this genome]
  Assimilatory sulfate reduction, sulfate => H2S (M00176)
